One subsystem of EMBL GEMs Cloacibacillus evryensis DSM 19522, a genome-scale metabolic model of Cloacibacillus evryensis DSM 19522: 3 reactions and 3 genes.
The model file names no subsystems; reactions are grouped by the subsystem or pathway that their identifiers have in BiGG, VMH, KEGG or MetaCyc, so a group may be only a fragment of its pathway.

reaction | equation | compartment | EC | gene rule | PMID
ACP1 FMN | FMN + H2O => Phosphate + Riboflavin | cytosol | 3.1.3.2 | surE [WP_008712698_1] | -
GTP cyclohydrolase II | GTP + 3 H2O => Formate + 2 H+ + Diphosphate + 2 5 Diamino 6 hydroxy 4 5 phosphoribosylamino pyrimidine | cytosol | - | CLOEV_RS08945 [WP_034443265_1] | -
Diaminohydroxyphosphoribosylaminopyrimidine deaminase | H+ + H2O + 2 5 Diamino 6 hydroxy 4 5 phosphoribosylamino pyrimidine => 5-Amino-6-(5'-phosphoribosylamino)uracil + Ammonium | cytosol | - | ribD [WP_051485008_1] | -

Subsystem: Riboflavin metabolism